One subsystem of Test_Vnatri (27410/group-assignment-2021-Group-69420-lycopene-production-in-S.cerevisiae), a genome-scale metabolic model of an organism or community that the file does not name: 11 reactions and 14 genes.
The model file names no subsystems; reactions are grouped by the subsystem or pathway that their identifiers have in BiGG, VMH, KEGG or MetaCyc, so a group may be only a fragment of its pathway.

1. Alkaline phosphatase  Dihydroneopterin, EC 3.1.3.1
   2-Amino-4-hydroxy-6-(erythro-1,2,3-trihydroxypropyl)dihydropteridine triphosphate + 3 H2O -> Dihydroneopterin + 2 H+ + 3 Phosphate  (cytosol)
   Genes: WP_020334555.1

2. Glycolaldehyde dehydrogenase, EC 1.2.1.21
   Glycolaldehyde + H2O + NAD+ -> Glycolate + 2 H+ + NADH  (cytosol)
   Genes: WP_020335441.1

3. Aminomethyltransferase, EC 2.1.2.10
   5-Formyltetrahydrofolate + H+ -> H2O + 5,10-Methenyltetrahydrofolate  (cytosol)
   Genes: WP_020333987.1

4. Methenyltetrahydrofolate cyclohydrolase, EC 3.5.4.9
   H2O + 5,10-Methenyltetrahydrofolate <-> 10-Formyltetrahydrofolate + H+  (cytosol)
   Genes: WP_014231181.1 or WP_020334925.1

5. Formyltetrahydrofolate deformylase, EC 3.5.1.10
   10-Formyltetrahydrofolate + H2O -> Formate + H+ + 5,6,7,8-Tetrahydrofolate  (cytosol)
   Genes: WP_014231166.1 or WP_020335221.1

6. Formate-tetrahydrofolate ligase, EC 6.3.4.3
   ATP + Formate + 5,6,7,8-Tetrahydrofolate -> 10-Formyltetrahydrofolate + ADP + Phosphate  (cytosol)
   Genes: WP_020334925.1

7. Glycine Cleavage System, EC 2.1.2.10
   Glycine + NAD+ + 5,6,7,8-Tetrahydrofolate -> CO2 + 5,10-Methylenetetrahydrofolate + NADH + Ammonium  (cytosol)
   Genes: WP_020334947.1 or WP_020336079.1 or (WP_014232944.1 and WP_014234303.1 and WP_020334947.1) or (WP_014234303.1 and WP_020334947.1 and WP_020336079.1) or (WP_020334943.1 and WP_020334947.1 and WP_020336079.1)

8. Methylenetetrahydrofolate dehydrogenase (NADP), EC 1.5.1.5
   5,10-Methylenetetrahydrofolate + NADP+ <-> 5,10-Methenyltetrahydrofolate + NADPH  (cytosol)
   Genes: WP_014231181.1 or WP_020334925.1

9. Tetrahydrofolate aminomethyltransferase, EC 2.1.2.10
   H2O + 5,10-Methenyltetrahydrofolate -> 5-Formyltetrahydrofolate + H+  (cytosol)
   Genes: WP_020333718.1

10. 5,10-methylenetetrahydrofolate reductase (NADH), EC 1.5.1.20
   2 H+ + 5,10-Methylenetetrahydrofolate + NADH -> 5-Methyltetrahydrofolate + NAD+  (cytosol)
   Genes: WP_014233163.1

11. 5,10-methylenetetrahydrofolate reductase (NADH), EC 1.5.1.20
   H+ + 5,10-Methylenetetrahydrofolate + NADH -> 5-Methyltetrahydrofolate + NAD+  (cytosol)
   Genes: WP_014233163.1

Genes: WP_020334555.1, WP_020333987.1, WP_014231166.1, WP_020335221.1, WP_020334925.1, WP_020335441.1, WP_020334947.1, WP_020336079.1, WP_014232944.1, WP_014234303.1, WP_020334943.1, WP_014231181.1, WP_014233163.1, WP_020333718.1

Subsystem: Folate Metabolism